Starch and sucrose metabolism in Nostoc punctiforme PCC 73102
Subsystem of KBase model GCF_000020025.1, a genome-scale metabolic model of Nostoc punctiforme PCC 73102. It holds 10 reactions and 9 genes.
The model file names no subsystems; reactions are grouped by the subsystem or pathway that their identifiers have in BiGG, VMH, KEGG or MetaCyc, so a group may be only a fragment of its pathway.

1. maltose glucohydrolase, EC 3.2.1.20
   H2O + Maltose -> 2 D-Glucose  (cytosol)
   Genes: NPUN_RS12320

2. Amylomaltase (maltotetraose), EC 2.4.1.25, 2.4.1.8, 3.2.1.20
   Maltose + Maltotetraose <-> D-Glucose + Maltopentaose  (cytosol)
   Genes: NPUN_RS29440

3. alpha,alpha-Trehalose:orthophosphate beta-D-glucosyltransferase, EC 2.4.1.64
   Phosphate + TRHL <-> D-Glucose + beta-D-Glucose 1-phosphate  (cytosol)
   Genes: NPUN_RS25035 and NPUN_RS37975

4. Maltose:phosphate 1-beta-D-glucosyltransferase, EC 2.4.1.8
   Phosphate + Maltose <-> D-Glucose + beta-D-Glucose 1-phosphate  (cytosol)
   Genes: NPUN_RS25035 and NPUN_RS37975

5. Amylomaltase (maltopentaose), EC 2.4.1.25, 2.4.1.8, 3.2.1.20
   Maltose + Maltopentaose <-> D-Glucose + Maltohexaose  (cytosol)
   Genes: NPUN_RS29440

6. Amylomaltase (maltotriose), EC 2.4.1.25, 2.4.1.8, 3.2.1.20
   Maltose + Amylotriose <-> D-Glucose + Maltotetraose  (cytosol)
   Genes: NPUN_RS29440

7. alpha,alpha-Trehalose glucohydrolase, EC 3.2.1.28
   H2O + TRHL <-> 2 D-Glucose  (cytosol)
   Genes: NPUN_RS28870 or NPUN_RS28870

8. beta-D-Glucose 1-phosphate 1,6-phosphomutase, EC 5.4.2.6
   beta-D-Glucose 1-phosphate <-> beta-D-Glucose 6-phosphate  (cytosol)
   Genes: NPUN_RS32635 and NPUN_RS06645

9. ATP:alpha-D-glucose-1-phosphate adenylyltransferase, EC 2.7.7.27
   ATP + Glucose-1-phosphate <-> PPi + ADPglucose  (cytosol)
   Genes: NPUN_RS30845

10. CTP:alpha-D-glucose-1-phosphate cytidylyltransferase, EC 2.7.7.33
   CTP + Glucose-1-phosphate <-> PPi + CDP-glucose  (cytosol)
   Genes: NPUN_RS05495